One subsystem of iB21_1397 (pascalaldo/bigg_models_data), a genome-scale metabolic model of an organism or community that the file does not name: 8 reactions and 4 genes.

1. glucosyltransferase I LPS R1 core synthesis
   UDPglucose + R1 glucosyl inner core oligosaccharide lipid A with laurate => UDP + R1 glucosyl glucosyl inner core oligosaccharide lipid A with laurate + H+  (cytosol)
   Genes: B21_03431

2. galactosyltransferase I LPS R1 core synthesis
   UDPgalactose + R1 glucosyl glucosyl glucosyl inner core oligosaccharide lipid A with laurate => R1 galactosyl glucosyl glucosyl glucosyl inner core oligosaccharide lipid A with laurate + H+ + UDP  (cytosol)
   Genes: B21_03437

3. galactosyltransferase II LPS R1 core synthesis
   UDPgalactose + R1 galactosyl glucosyl glucosyl glucosyl inner core oligosaccharide lipid A with laurate => UDP + core oligosaccharide lipid A with laurate + H+  (cytosol)
   Genes: B21_03432

4. LPS heptose kinase II LPS core synthesis
   ATP + heptosyl phospho heptosyl heptosyl kdo2 lipidA with laurate => ADP + H+ + R1 inner core oligosaccharide lipid A E coli with laurate  (cytosol)
   Genes: B21_03433

5. LPS heptose kinase II LPS core synthesis
   ATP + heptosyl phospho heptosyl heptosyl kdo2 lipidA => ADP + H+ + R1 inner core oligosaccharide lipid A E coli  (cytosol)
   Genes: B21_03433

6. glucosyltransferase I LPS R1 core synthesis
   UDPglucose + R1 glucosyl inner core oligosaccharide lipid A => UDP + R1 glucosyl glucosyl inner core oligosaccharide lipid A + H+  (cytosol)
   Genes: B21_03431

7. galactosyltransferase I LPS R1 core synthesis
   R1 glucosyl glucosyl glucosyl inner core oligosaccharide lipid A + UDPgalactose => UDP + R1 galactosyl glucosyl glucosyl glucosyl inner core oligosaccharide lipid A + H+  (cytosol)
   Genes: B21_03437

8. galactosyltransferase II LPS R1 core synthesis
   UDPgalactose + R1 galactosyl glucosyl glucosyl glucosyl inner core oligosaccharide lipid A => core oligosaccharide lipid A + UDP + H+  (cytosol)
   Genes: B21_03432

Genes: B21_03431, B21_03432, B21_03437, B21_03433

Subsystem: Lipopolysaccharide Biosynthesis   Recycling